One subsystem of VYCS01-draft (chinnyy/Gapseq_sponge_MAGs), a genome-scale metabolic model of an organism or community that the file does not name: 13 reactions and 10 genes.

- H+ + NADH + Menaquinone 7 → NAD + mql7 in the cytosol. quinone reductase (EC 7.1.1.2, 1.6.5.3), encoded by (contig_1_259675_258152 or contig_1_261732_260194 or contig_1_258116_257055 or contig_1_257119_256634) and contig_1_262530_262021 and contig_1_265956_265459 and contig_1_265435_264320 and contig_1_264317_263439 and contig_1_662037_662837.
- H+ + NADH + Q → NAD + QH2 in the cytosol. NADH:ubiquinone oxidoreductase (EC 7.1.1.2, 1.6.5.3), encoded by (contig_1_259675_258152 or contig_1_261732_260194 or contig_1_258116_257055 or contig_1_265459_264320 or contig_1_257119_256634) and contig_1_262530_262021 and contig_1_265956_265459 and contig_1_264317_263439 and contig_1_662037_662837.
- 5 H+ [cytosol] + NADH [cytosol] + Ubiquinone-8 [cytosol] ⇌ NAD [cytosol] + 4 H+ [extracellular space] + Ubiquinol-8 [cytosol]. NADH dehydrogenase (ubiquinone-8 & 3 protons) (periplasm) (EC 7.1.1.2, 1.6.5.3), encoded by (contig_1_259675_258152 or contig_1_261732_260194 or contig_1_258116_257055 or contig_1_257119_256634) and contig_1_262530_262021 and contig_1_265956_265459 and contig_1_265435_264320 and contig_1_264317_263439 and contig_1_662037_662837.
- H+ + NADH + Ubiquinone-8 → NAD + Ubiquinol-8 in the cytosol. dihydronicotinamide adenine dinucleotide-coenzyme Q reductase (EC 7.1.1.2, 1.6.5.3), encoded by (contig_1_259675_258152 or contig_1_261732_260194 or contig_1_258116_257055 or contig_1_257119_256634) and contig_1_262530_262021 and contig_1_265956_265459 and contig_1_265435_264320 and contig_1_264317_263439 and contig_1_662037_662837.
- H+ + NADH + Ubiquinone-6 → NAD + Ubiquinol-6 in the cytosol. Complex I dehydrogenase (EC 7.1.1.2, 1.6.5.3), encoded by (contig_1_259675_258152 or contig_1_261732_260194 or contig_1_258116_257055 or contig_1_257119_256634) and contig_1_262530_262021 and contig_1_265956_265459 and contig_1_265435_264320 and contig_1_264317_263439 and contig_1_662037_662837.
- 5 H+ [cytosol] + NADH [cytosol] + Menaquinone 7 [cytosol] → NAD [cytosol] + 4 H+ [extracellular space] + mql7 [cytosol]. NADH dehydrogenase (menaquinone-7 & 4 protons) (EC 7.1.1.2, 1.6.5.3), encoded by (contig_1_259675_258152 or contig_1_261732_260194 or contig_1_258116_257055 or contig_1_257119_256634) and contig_1_262530_262021 and contig_1_265956_265459 and contig_1_265435_264320 and contig_1_264317_263439 and contig_1_662037_662837.
- 5 H+ [cytosol] + NADH [cytosol] + methylmenaquinone 7 [cytosol] ⇌ NAD [cytosol] + 4 H+ [extracellular space] + methymenaquinol 7 [cytosol]. NADH dehydrogenase (methylmenaquinone-7 & 4 protons) (EC 7.1.1.2, 1.6.5.3), encoded by (contig_1_259675_258152 or contig_1_261732_260194 or contig_1_258116_257055 or contig_1_257119_256634) and contig_1_262530_262021 and contig_1_265956_265459 and contig_1_265435_264320 and contig_1_264317_263439 and contig_1_662037_662837.
- H+ + NADH + Menaquinone 8 → NAD + Menaquinol 8 in the cytosol. NADH dehydrogenase (menaquinone-8 & 0 protons) (EC 7.1.1.2, 1.6.5.3), encoded by (contig_1_259675_258152 or contig_1_261732_260194 or contig_1_258116_257055 or contig_1_257119_256634) and contig_1_262530_262021 and contig_1_265956_265459 and contig_1_265435_264320 and contig_1_264317_263439 and contig_1_662037_662837.
- NAD [cytosol] + 3 H+ [extracellular space] + Menaquinol 8 [cytosol] → 4 H+ [cytosol] + NADH [cytosol] + Menaquinone 8 [cytosol]. NADH dehydrogenase (menaquinone-8 & 3 protons) (periplasm) (EC 7.1.1.2, 1.6.5.3), encoded by (contig_1_259675_258152 or contig_1_261732_260194 or contig_1_258116_257055 or contig_1_257119_256634) and contig_1_262530_262021 and contig_1_265956_265459 and contig_1_265435_264320 and contig_1_264317_263439 and contig_1_662037_662837.
- 3 H+ [cytosol] + NADH [cytosol] + Menaquinone 8 [cytosol] → NAD [cytosol] + 2 H+ [extracellular space] + Menaquinol 8 [cytosol]. NADH dehydrogenase (menaquinone-8 & 2 protons) (EC 7.1.1.2, 1.6.5.3), encoded by (contig_1_259675_258152 or contig_1_261732_260194 or contig_1_258116_257055 or contig_1_257119_256634) and contig_1_262530_262021 and contig_1_265956_265459 and contig_1_265435_264320 and contig_1_264317_263439 and contig_1_662037_662837.
- NAD [cytosol] + 3 H+ [extracellular space] + 2-Demethylmenaquinol 8 [cytosol] → 4 H+ [cytosol] + NADH [cytosol] + 2-Demethylmenaquinone 8 [cytosol]. NADH dehydrogenase (demethylmenaquinone-8 & 3 protons) (periplasm) (EC 7.1.1.2, 1.6.5.3), encoded by (contig_1_259675_258152 or contig_1_261732_260194 or contig_1_258116_257055 or contig_1_257119_256634) and contig_1_262530_262021 and contig_1_265956_265459 and contig_1_265435_264320 and contig_1_264317_263439 and contig_1_662037_662837.
- H+ + NADH + 2-Demethylmenaquinone 8 → NAD + 2-Demethylmenaquinol 8 in the cytosol. quinone reductase (EC 7.1.1.2, 1.6.5.3), encoded by (contig_1_259675_258152 or contig_1_261732_260194 or contig_1_258116_257055 or contig_1_257119_256634) and contig_1_262530_262021 and contig_1_265956_265459 and contig_1_265435_264320 and contig_1_264317_263439 and contig_1_662037_662837.
- 3.8 H+ [cytosol] + NADH [cytosol] + 2-Demethylmenaquinone 8 [cytosol] → NAD [cytosol] + 2.8 H+ [extracellular space] + 2-Demethylmenaquinol 8 [cytosol]. NADH dehydrogenase (demethylmenaquinone-8 & 2.8 protons) (EC 7.1.1.2, 1.6.5.3), encoded by (contig_1_259675_258152 or contig_1_261732_260194 or contig_1_258116_257055 or contig_1_257119_256634) and contig_1_262530_262021 and contig_1_265956_265459 and contig_1_265435_264320 and contig_1_264317_263439 and contig_1_662037_662837.

Subsystem: NADH to cytochrome bd oxidase electron transfer I